Pathway: ABC transporters - Rhizobium sp. Pop5
KEGG pathway rhip02010
Organism: Rhizobium sp. Pop5 (Prokaryotes > Bacteria > Alphaproteobacteria > Rhizobium)
Derived from the reference map by orthology, which does not show that the pathway is active here.
Only part of this genome's gene assignments is listed here.
Class: Environmental Information Processing > Membrane transport

## Interactions and regulation (reference wiring, genes placed by orthology)
Sulfate/Thiosulfate is linked to cysT (relation type not given).
Orthophosphate is linked to the complex of pstC + pstS (relation type not given).
Nitrate/Nitrite/Cyanate is linked to ntrB (relation type not given).
Orthophosphoric monoester is linked to the complex of phnC + phnE + phnD (relation type not given).
Taurine is linked to tauA (relation type not given).
Octopine/Nopaline is linked to NE852_31360 [occQ] (relation type not given).
Lipo-oligosaccharide is linked to nodI (relation type not given).
Fe3+ is linked to NE852_14205 [afuB]/NE852_20930 [afuB] (relation type not given).
L-Amino acid is linked to NE852_09590 [aapJ] (relation type not given).
Lipoprotein is linked to NE852_08155 [lolC_E_F] (relation type not given).
Lipopolysaccharide is linked to the complex of lptB + lptG (relation type not given).
Heme is linked to the complex of ccmA + ccmB (relation type not given).
Maltose/Maltodextrin is linked to NE852_27855 [msmX] (relation type not given).
Betaine/Choline/L-Proline is linked to NE852_12260 [proX]/NE852_29550 [proX] (relation type not given).
Galactose oligosaccharide/Cyclomaltodextrin/Maltodextrin is linked to NE852_27855 [msmX] (relation type not given).
L-Valine/L-Leucine/L-Isoleucine is linked to livM (relation type not given).
Melibiose/Raffinose/Isomaltotriose is linked to the complex of NE852_27855 [msmX] + NE852_10010 [msmE] (relation type not given).
Lactose/L-Arabinose is linked to NE852_27405 [lacG] (relation type not given).
Mannitol/D-Sorbitol is linked to NE852_27855 [msmX] (relation type not given).
Urea is linked to the complex of urtE + urtD + urtC + urtB + urtA (relation type not given).
Sucrose/Maltose/alpha,alpha-Trehalose is linked to NE852_27855 [msmX] (relation type not given).
Oligopeptide is linked to NE852_16260 [oppD] (relation type not given).
Cellobiose is linked to NE852_27855 [msmX] (relation type not given).
alpha-1,5-L-Arabinobiose/alpha-1,5-L-Arabinotriose/alpha-1,5-L-Arabinotetraose is linked to NE852_27855 [msmX] (relation type not given).
Chitobiose is linked to NE852_27855 [msmX] (relation type not given).
D-Glucose/D-Mannose is linked to the complex of NE852_27855 [msmX] + NE852_12030 [gtsA]/NE852_29805 [gtsA] (relation type not given).
Adenosine/Inosine/Uridine is linked to the complex of NE852_28680 [bmpA] + NE852_10170 [nupC]/NE852_28695 [nupC] (relation type not given).
Zinc cation is linked to znuB (relation type not given).
D-Xylose is linked to xylF (relation type not given).
AI-2/D-Ribose/D-Xylose is linked to the complex of NE852_02755 [rbsC] + NE852_00775 [rbsB]/NE852_27785 [rbsB] (relation type not given).
Biotin is linked to NE852_05345 [bioN] (relation type not given).
D-Rhamnose is linked to the complex of NE852_24815 [rhaP] + rhaS (relation type not given).
Glycerol is linked to NE852_26695 [glpS] (relation type not given).

## Genes
livM (NE852_17465): high-affinity branched-chain amino acid ABC transporter permease LivM [K01998]
NE852_12260: ABC transporter substrate-binding protein [K02002]
NE852_29550: glycine betaine ABC transporter substrate-binding protein [K02002]
NE852_14205: iron ABC transporter permease [K02011]
NE852_20930: iron ABC transporter permease [K02011]
pstC (NE852_02845): phosphate transport system permease protein [K02037]
pstC (NE852_07950): phosphate transport system permease protein [K02037]
pstS (NE852_07945): phosphate ABC transporter substrate-binding protein PstS [K02040]
phnC (NE852_22555): phosphonate transport system ATP-binding protein [K02041; EC 7.3.2.2]
phnE (NE852_22540): phosphonate transport system permease protein [K02042]
phnE (NE852_22545): phosphonate transport system permease protein [K02042]
phnD (NE852_22550): phosphonate transport system substrate-binding protein [K02044]
cysT (NE852_24670): sulfate/thiosulfate transport system permease protein [K02046]
ccmA (NE852_20695): heme exporter protein A [K02193; EC 7.6.2.5]
ccmB (NE852_20700): heme exporter protein B [K02194]
lptB (NE852_02405): lipopolysaccharide export system ATP-binding protein [K06861; EC 7.5.2.5]
NE852_28680: BMP family ABC transporter substrate-binding protein [K07335]
nodI (NE852_01770): lipooligosaccharide transport system ATP-binding protein [K09695]
NE852_08155: lipoprotein-releasing ABC transporter permease subunit [K09808]
ftsE (NE852_19965): cell division transport system ATP-binding protein [K09812]
znuB (NE852_14075): zinc transport system permease protein [K09816]
NE852_09590: amino acid ABC transporter substrate-binding protein [K09969]
NE852_31360: ABC transporter permease subunit [K10020]
NE852_27855: ATP-binding cassette domain-containing protein [K10112; EC 7.5.2.-]
NE852_10010: extracellular solute-binding protein [K10117]
NE852_27405: carbohydrate ABC transporter permease [K10190]
NE852_00775: ABC transporter substrate-binding protein [K10439]
NE852_27785: ABC transporter substrate-binding protein [K10439]
NE852_02755: ABC transporter permease [K10440]
xylF (NE852_16590): D-xylose ABC transporter substrate-binding protein [K10543]
chvE (NE852_16560): putative multiple sugar transport system substrate-binding protein [K10546]
gguB (NE852_16550): putative multiple sugar transport system permease protein [K10547]
gguA (NE852_16555): putative multiple sugar transport system ATP-binding protein [K10548; EC 7.5.2.-]
rhaS (NE852_24825): rhamnose transport system substrate-binding protein [K10559]
NE852_24815: ABC transporter permease [K10560]
lptG (NE852_07350): lipopolysaccharide export system permease protein [K11720]
urtA (NE852_17425): urea transport system substrate-binding protein [K11959]
urtB (NE852_17420): urea transport system permease protein [K11960]
urtC (NE852_17415): urea transport system permease protein [K11961]
urtD (NE852_17410): urea transport system ATP-binding protein [K11962]
urtE (NE852_17405): urea transport system ATP-binding protein [K11963]
tauA (NE852_25730): taurine transport system substrate-binding protein [K15551]
ntrB (NE852_29975): nitrate/nitrite transport system permease protein [K15577]
NE852_16260: ABC transporter ATP-binding protein [K15583]
cydD (NE852_27370): ATP-binding cassette, subfamily C, bacterial CydD [K16013]
NE852_05345: energy-coupling factor transporter transmembrane protein EcfT [K16783]
NE852_12030: ABC transporter substrate-binding protein [K17315]
NE852_29805: ABC transporter substrate-binding protein [K17315]
NE852_26695: ABC transporter ATP-binding protein [K17324]
NE852_10170: ABC transporter permease [K23536]
NE852_28695: ABC transporter permease [K23536]
